Cardiolipin Biosynthesis CL(18:3(9Z,12Z,15Z)/18:3(9Z,12Z,15Z)/20:0/20:0) (SMP0099842, PW100865)

Organism: Drosophila melanogaster
Category: Metabolic

Reactions:
1. NADH + Dihydroxyacetone phosphate + Hydrogen Ion => NAD + Glycerol 3-phosphate; catalysed by Glycerol-3-phosphate dehydrogenase [NAD(+)], cytoplasmic (Gpdh)
2. alpha-Linolenoyl-CoA + Glycerol 3-phosphate => Coenzyme A + LPA(18:3(9Z,12Z,15Z)/0:0); catalysed by BcDNA.GH07066 (mino)
3. alpha-Linolenoyl-CoA + LPA(18:3(9Z,12Z,15Z)/0:0) => Coenzyme A + PA(18:3(9Z,12Z,15Z)/18:3(9Z,12Z,15Z)); catalysed by 1-acyl-sn-glycerol-3-phosphate acyltransferase (Agpat1)
4. Transport: PA(18:3(9Z,12Z,15Z)/18:3(9Z,12Z,15Z)) [Mitochondrial Outer Membrane] => PA(18:3(9Z,12Z,15Z)/18:3(9Z,12Z,15Z)) [Mitochondrial Inner Membrane]
5. Cytidine triphosphate + PA(18:3(9Z,12Z,15Z)/18:3(9Z,12Z,15Z)) => CDP-DG(18:3(9Z,12Z,15Z)/18:3(9Z,12Z,15Z)) + Pyrophosphate; catalysed by Phosphatidate cytidylyltransferase (CdsA-RA); EC 2.7.7.41
6. CDP-DG(18:3(9Z,12Z,15Z)/18:3(9Z,12Z,15Z)) + Glycerol 3-phosphate => Cytidine monophosphate + PGP(18:3(9Z,12Z,15Z)/18:3(9Z,12Z,15Z)); catalysed by CDP-diacylglycerol--glycerol-3-phosphate 3-phosphatidyltransferase (PL D); EC 2.7.8.5
7. Water + PGP(18:3(9Z,12Z,15Z)/18:3(9Z,12Z,15Z)) => PG(18:3(9Z,12Z,15Z)/18:3(9Z,12Z,15Z)) + Phosphate; catalysed by Phosphatidylglycerophosphatase and protein-tyrosine phosphatase 1 (PTPMT1)
8. CDP-DG(20:0/20:0) + PG(18:3(9Z,12Z,15Z)/18:3(9Z,12Z,15Z)) => Cytidine monophosphate + CL(18:3(9Z,12Z,15Z)/18:3(9Z,12Z,15Z)/20:0/20:0); catalysed by Probable cardiolipin synthase (CMP-forming) (CLS)

Linked pathways:
Glycolysis via Dihydroxyacetone phosphate

Proteins:
Phosphatidate cytidylyltransferase (CdsA-RA, B6IDT4); BcDNA.GH07066 (mino, Q9Y137); 1-acyl-sn-glycerol-3-phosphate acyltransferase (Agpat1, Q9VYJ4); Glycerol-3-phosphate dehydrogenase [NAD(+)], cytoplasmic (Gpdh, Q9VML0); CDP-diacylglycerol--glycerol-3-phosphate 3-phosphatidyltransferase (PL D, Q9VE36); Phosphatidylglycerophosphatase and protein-tyrosine phosphatase 1 (PTPMT1, Q9VCI6); Probable cardiolipin synthase (CMP-forming) (CLS, Q9VBN4)

Metabolites:
CDP-DG(18:3(9Z,12Z,15Z)/18:3(9Z,12Z,15Z)); CDP-DG(20:0/20:0); CL(18:3(9Z,12Z,15Z)/18:3(9Z,12Z,15Z)/20:0/20:0); Coenzyme A; Cytidine monophosphate; Cytidine triphosphate; Dihydroxyacetone phosphate; Glycerol 3-phosphate; Hydrogen Ion; LPA(18:3(9Z,12Z,15Z)/0:0); NAD; NADH; PA(18:3(9Z,12Z,15Z)/18:3(9Z,12Z,15Z)); PG(18:3(9Z,12Z,15Z)/18:3(9Z,12Z,15Z)); PGP(18:3(9Z,12Z,15Z)/18:3(9Z,12Z,15Z)); Phosphate; Pyrophosphate; Water; alpha-Linolenoyl-CoA

Description:
Cardiolipin (CL) is an important component of the inner mitochondrial membrane where it constitutes about 20% of the total lipid composition. It is essential for the optimal function of numerous enzymes that are involved in mitochondrial energy metabolism (Wikipedia). Cardiolipin biosynthesis occurs mainly in the mitochondria, but there also exists an alternative synthesis route for CDP-diacylglycerol that takes place in the endoplasmic reticulum. This second route may supplement this pathway. All membrane-localized enzymes are coloured dark green in the image. First, dihydroxyacetone phosphate (or glycerone phosphate) from glycolysis is used by the cytosolic enzyme glycerol-3-phosphate dehydrogenase [NAD(+)] to synthesize sn-glycerol 3-phosphate. Second, the mitochondrial outer membrane enzyme glycerol-3-phosphate acyltransferase esterifies an acyl-group to the sn-1 position of sn-glycerol 3-phosphate to form 1-acyl-sn-glycerol 3-phosphate (lysophosphatidic acid or LPA). Third, the enzyme 1-acyl-sn-glycerol-3-phosphate acyltransferase converts LPA into phosphatidic acid (PA or 1,2-diacyl-sn-glycerol 3-phosphate) by esterifying an acyl-group to the sn-2 position of the glycerol backbone. PA is then transferred to the inner mitochondrial membrane to continue cardiolipin synthesis. Fourth, magnesium-dependent phosphatidate cytidylyltransferase catalyzes the conversion of PA into CDP-diacylglycerol. Fifth, CDP-diacylglycerol--glycerol-3-phosphate 3-phosphatidyltransferase synthesizes phosphatidylglycerophosphate (PGP). Sixth, phosphatidylglycerophosphatase and protein-tyrosine phosphatase dephosphorylates PGP to form phosphatidylglycerol (PG). Last, cardiolipin synthase catalyzes the synthesis of cardiolipin by transferring a phosphatidyl group from a second CDP-diacylglycerol to PG. It requires a divalent metal cation cofactor.